# Cardiolipin Biosynthesis CL(10:0/10:0/24:0/28:0) (SMP0002913, PW003711)

Organism: Saccharomyces cerevisiae
Category: Metabolite Pathway / Metabolic

## Description
The biosynthesis of cardiolipin (CL) begins in the endoplasmic reticulum. Glycerone phosphate interacts with an NADPH resulting in the release of NADP and glycerol 3-phosphate. Glycerol 3-phosphate reacts with glycerol-3-phosphate O-acyltransferase resulting in the release of 1-acyl-sn-glycerol 3-phosphate (lysophosphatidic acid or LysoPA). The resulting compound reacts with an acyl-CoA via lysophosphatidate acyltransferase, resulting in the release of a phosphatidic acid (PA or 1,2-diacyl-sn-glycerol 3-phosphate). Phosphatidic acid is transported to the mitochondrial outer membrane. Once in, it gets transported into the mitochondrial inner membrane. The phosphatidic acid reacts with cytidine triphosphate through a phosphatidate cytidyltransferase resulting in the release of a CDP-diacylglycerol (CDP-DG). The resulting compound reacts with a glycerol 3-phosphate through a CDP-diacylglycerol-glycerol-3-phosphate 3-phosphatidyltransferase resulting in the release of cytidine monophosphate and phosphatidylglycerophosphate (PGP). PGP reacts with phosphatidylglycerophosphatase GEP4 resulting in the release of phosphatidylglycerol (PG). PG reacts with a CDP-DG through a cardiolipin synthase resulting in the release of CL and cytidine monophosphate. Cardiolipin remodelling begins with the removal of an acyl chain to form 1-monolysocardiolipin (1-MLCL) via the lipase Cld1p. This is followed by the enzyme Taz1p transferring an acyl chain from a phospholipid (e.g. phosphatidylcholine) to reform cardiolipin.

## Reactions and transport
1. Hydrogen Ion + Glycerone phosphate + NADPH => NADP + Glycerol 3-phosphate
2. (2E)-Hexadecenoyl-CoA + Glycerol 3-phosphate => Coenzyme A + 1-palmitoylglycerol 3-phosphate; enzyme: Glycerol-3-phosphate O-acyltransferase (GPT2, SCT1)
3. Palmityl-CoA + 1-palmitoylglycerol 3-phosphate => Coenzyme A + PA(10:0/10:0); enzyme: oleoyl-CoA: lysophosphatidate acyltransferase (LOA1, ALE1, TGL4, SLC1, TGL5)
4. Transport: PA(10:0/10:0) [Mitochondrial Outer Membrane] => PA(10:0/10:0) [Inner Membrane]; transporter: Ups1/Mdm35p heterodimer (UPS1, MDM35)
5. Transport: PA(10:0/10:0) [Endoplasmic Reticulum] => PA(10:0/10:0) [Mitochondrial Outer Membrane]; transporter: ERMES COMPLEX (MMM1, MDM12, MDM10, MDM34)
6. Cytidine triphosphate + Hydrogen Ion + PA(10:0/10:0) => CDP-DG(10:0/10:0) + Pyrophosphate; enzyme: Phosphatidate cytidylyltransferase (CDS1, TAM41); EC 2.7.7.41
7. CDP-DG(10:0/10:0) + Glycerol 3-phosphate => Cytidine monophosphate + PGP(10:0/10:0) + Hydrogen Ion; enzyme: CDP-diacylglycerol--glycerol-3-phosphate 3-phosphatidyltransferase (PGS1); EC 2.7.8.5
8. PGP(10:0/10:0) + Water => PG(10:0/10:0) + Phosphate; enzyme: Phosphatidylglycerophosphatase GEP4, mitochondrial (GEP4); EC 3.1.3.27
9. PG(10:0/10:0) + CDP-DG(24:0/28:0) => Cytidine monophosphate + Hydrogen Ion + CL(10:0/10:0/24:0/28:0); enzyme: Cardiolipin synthase (CMP-forming) (CRD1); EC 2.7.8.41
10. CL(10:0/10:0/24:0/28:0) => CL(10:0/10:0/24:0/28:0) (the change is not specified)
11. CL(10:0/10:0/24:0/28:0) => 1-MLCL(0:0/10:0/10:0/24:0); enzyme: lipase Cldp1 (CENPK1137D_3078)
12. 1-MLCL(0:0/10:0/10:0/24:0) => 2-MLCL(10:0/10:0/24:0/0:0)
13. 2-MLCL(10:0/10:0/24:0/0:0) => 2-MLCL(10:0/10:0/24:0/0:0) (the change is not specified)
14. 2-MLCL(10:0/10:0/24:0/0:0) => CL(10:0/10:0/24:0/28:0); enzyme: transacylase Taz1p (CENPK1137D_1833)

## Proteins
Glycerol-3-phosphate O-acyltransferase 2 (GPT2, P36148); Glycerol-3-phosphate O-acyltransferase 1 (SCT1, P32784); acyl-CoA:lyso-phospholipid acyltransferase (ALE1, Q08548); Probable 1-acyl-sn-glycerol-3-phosphate acyltransferase (SLC1, P33333); Lipase 4 (TGL4, P36165); Lysophosphatidic acid:oleoyl-CoA acyltransferase 1 (LOA1, Q06508); Lipase 5 (TGL5, Q12043); CDP-diacylglycerol--glycerol-3-phosphate 3-phosphatidyltransferase (PGS1, P25578); Phosphatidate cytidylyltransferase, mitochondrial (TAM41, P53230); Phosphatidylglycerophosphatase GEP4, mitochondrial (GEP4, P38812); Protein UPS1, mitochondrial (UPS1, Q05776); Mitochondrial distribution and morphology protein 34 (MDM34, P53083); Phosphatidate cytidylyltransferase (CDS1, P38221); Mitochondrial distribution and morphology protein 35 (MDM35, O60200); Maintenance of mitochondrial morphology protein 1 (MMM1, P41800); Mitochondrial distribution and morphology protein 10 (MDM10, P18409); Mitochondrial distribution and morphology protein 12 (MDM12, Q92328); Cardiolipin synthase (CMP-forming) (CRD1, Q07560); lipase Cldp1 (CENPK1137D_3078, N1P9W4); transacylase Taz1p (CENPK1137D_1833, N1NWI7)

## Metabolites
(2E)-Hexadecenoyl-CoA; 1-MLCL(0:0/10:0/10:0/24:0); 1-palmitoylglycerol 3-phosphate; 2-MLCL(10:0/10:0/24:0/0:0); CDP-DG(10:0/10:0); CDP-DG(24:0/28:0); CL(10:0/10:0/24:0/28:0); Coenzyme A; Cytidine monophosphate; Cytidine triphosphate; Glycerol 3-phosphate; Glycerone phosphate; Hydrogen Ion; NADP; NADPH; PA(10:0/10:0); PG(10:0/10:0); PGP(10:0/10:0); Palmityl-CoA; Phosphate; Pyrophosphate; Water

## References
PMID 8196651, PMID 7961476, PMID 15210723, PMID 7476212, PMID 8789261, PMID 9169874, PMID 11544256, PMID 8196765, PMID 24374639, PMID 7608137, PMID 1332308, PMID 8972579, PMID 8203164